A KEGG organism pathway
Organism: Staphylococcus aureus subsp. aureus MSSA476 (MSSA) (Prokaryotes > Bacteria > Bacilli > Staphylococcus)
Projected from a reference pathway through KEGG orthologs, so not all of it need apply to this organism.

## Genes
SAS1395: putative endonuclease [K10773; EC 3.2.2.-, 4.2.99.18]
SAS0539: putative uracil-DNA glycosylase [K03648; EC 3.2.2.27]
SAS1790: HhH-GPD superfamily base excision DNA repair protein [K03575; EC 3.2.2.31]
SAS2235: putative 3-methylpurine glycosylase [K03652; EC 3.2.2.21]
SAS1617: formamidopyrimidine-DNA glycosylase [K10563; EC 3.2.2.23, 4.2.99.18]
SAS1593: DNA-3-methyladenine glycosylase I [K01246; EC 3.2.2.20]
SAS1495: putative endonuclease [K01151; EC 3.1.21.2]
SAS1618: DNA polymerase I [K02335; EC 2.7.7.7]
SAS1572: putative single-stranded-DNA-specific exonuclease [K07462; EC 3.1.-.-]
SAS1827: DNA ligase [K01972; EC 6.5.1.2]

This pathway is Base excision repair - Staphylococcus aureus subsp. aureus MSSA476 (MSSA).
KEGG pathway sas03410
Class: Genetic Information Processing > Replication and repair

Base excision repair (BER) is the predominant DNA damage repair pathway for the processing of small base lesions, derived from oxidation and alkylation damages. BER is normally defined as DNA repair initiated by lesion-specific DNA glycosylases and completed by either of the two sub-pathways: short-patch BER where only one nucleotide is replaced and long-patch BER where 2-13 nucleotides are replaced. Each sub-pathway of BER relies on the formation of protein complexes that assemble at the site of the DNA lesion and facilitate repair in a coordinated fashion. This process of complex formation appears to provide an increase in specificity and efficiency to the BER pathway, thereby facilitating the maintenance of genome integrity by preventing the accumulation of highly toxic repair intermediates.
